ALANINE AND ASPARTATE METABOLISM in an organism or community that the file does not name
Subsystem of reduced_model_S5 (LewisLabUCSD/iCHO3K), a genome-scale metabolic model of an organism or community that the file does not name. It holds 9 reactions and 9 genes.

- l-asparagine + h2o => l-aspartate(1-) + ammonium in the mitochondrion. L-asparaginase (mitochondrial) (EC 3.5.1.1, 3.5.1.38, 3.5.5.4), encoded by Asrgl1.
- l-aspartate(1-) + 2-oxoglutarate <=> l-glutamate(1-) + oxaloacetate in the mitochondrion. aspartate transaminase (EC 2.6.1.1), encoded by Got2.
- d-aspartate(1-) + h2o + o2 => hydrogen peroxide + ammonium + oxaloacetate in the peroxisome. D-aspartate oxidase, peroxisomal (EC 1.4.3.1, 1.4.3.15), encoded by Ddo.
- h2o + 2-oxoglutaramate => ammonium + 2-oxoglutarate in the cytosol. 2-Oxoglutaramate amidohydrolase (EC 3.5.1.111, 3.5.1.3), encoded by Nit2.
- l-aspartate(1-) + 2-oxoglutarate <=> l-glutamate(1-) + oxaloacetate in the cytosol. aspartate transaminase (EC 2.6.1.1), encoded by Got1 or Got1l1.
- ammonium [cytosol] + 2-oxoglutarate [cytosol] <=> h2o [endoplasmic reticulum] + 4-oxoglutaramate [cytosol]. GAUGE-R00270, encoded by Tat or Nit2.
- l-alanine <=> d-alanine in the cytosol. alanine racemase (EC 5.1.1.1), encoded by Plpbp.
- l-asparagine + h2o => l-aspartate(1-) + ammonium in the cytosol. L-asparaginase (EC 3.5.1.1, 3.5.1.38, 3.5.5.4), encoded by Asrgl1.
- l-aspartate(1-) + atp c10h12n5o13p3 + h2o + l-glutamine => amp c10h12n5o7p + H+ + diphosphate + l-asparagine + l-glutamate(1-) in the cytosol. asparagine synthase (glutamine-hydrolysing) (EC 6.3.5.4), encoded by Asns.

Genes: Asrgl1, Asns, Got1, Got1l1, Got2, Ddo, Tat, Nit2, Plpbp